Carbon metabolism - Candidatus Symbiobacter mobilis
KEGG pathway cbx01200
Organism: Candidatus Symbiobacter mobilis (Prokaryotes > Bacteria > Betaproteobacteria > Symbiobacter)
Genes are placed on KEGG's reference pathway by orthology. The organism may not use every step.
Class: Pathway map

Carbon metabolism is the most basic aspect of life. This map presents an overall view of central carbon metabolism, where the number of carbons is shown for each compound denoted by a circle, excluding a cofactor (CoA, CoM, THF, or THMPT) that is replaced by an asterisk. The map contains carbon utilization pathways of glycolysis (map00010), pentose phosphate pathway (map00030), and citrate cycle (map00020), and six known carbon fixation pathways (map00710 and map00720) as well as some pathways of methane metabolism (map00680). The six carbon fixation pathways are: (1) reductive pentose phosphate cycle (Calvin cycle) in plants and cyanobacteria that perform oxygenic photosynthesis, (2) reductive citrate cycle in photosynthetic green sulfur bacteria and some chemolithoautotrophs, (3) 3-hydroxypropionate bi-cycle in photosynthetic green nonsulfur bacteria, two variants of 4-hydroxybutyrate pathways in Crenarchaeota called (4) hydroxypropionate-hydroxybutyrate cycle and (5) dicarboxylate-hydroxybutyrate cycle, and (6) reductive acetyl-CoA pathway in methanogenic bacteria.

## Glycolysis (Embden-Meyerhof pathway), glucose => pyruvate (module M00001, complete in this genome)
1) alpha-D-Glucose => alpha-D-Glucose 6-phosphate. ATP + alpha-D-Glucose <=> ADP + alpha-D-Glucose 6-phosphate (R01786, EC 2.7.1.2). Catalysed by glucokinase: Cenrod_2051.
2) alpha-D-Glucose 6-phosphate <=> D-Fructose 6-phosphate (R13199, EC 5.3.1.9). Catalysed by glucose-6-phosphate isomerase: pgi (Cenrod_1141).
3) D-Fructose 6-phosphate => D-Fructose 1,6-bisphosphate. ATP + D-Fructose 6-phosphate <=> ADP + D-Fructose 1,6-bisphosphate (R00756, EC 2.7.1.11). Catalysed by ATP-dependent phosphofructokinase / diphosphate-dependent phosphofructokinase: pfk (Cenrod_0898).
4) D-Fructose 1,6-bisphosphate <=> Glycerone phosphate + D-Glyceraldehyde 3-phosphate (R01068, EC 4.1.2.13). Catalysed by fructose-bisphosphate aldolase, class II: fbaA (Cenrod_1289).
5) Glycerone phosphate <=> D-Glyceraldehyde 3-phosphate. D-Glyceraldehyde 3-phosphate <=> Glycerone phosphate (R01015, EC 5.3.1.1). Catalysed by triosephosphate isomerase (TIM): tpiA (Cenrod_1707).
6) D-Glyceraldehyde 3-phosphate <=> 3-Phospho-D-glyceroyl phosphate. D-Glyceraldehyde 3-phosphate + Orthophosphate + NAD+ <=> 3-Phospho-D-glyceroyl phosphate + NADH + H+ (R01061, EC 1.2.1.12). Catalysed by glyceraldehyde 3-phosphate dehydrogenase (phosphorylating): gapA (Cenrod_2151).
7) 3-Phospho-D-glyceroyl phosphate <=> 3-Phospho-D-glycerate. ATP + 3-Phospho-D-glycerate <=> ADP + 3-Phospho-D-glyceroyl phosphate (R01512, EC 2.7.2.3). Catalysed by phosphoglycerate kinase: pgk (Cenrod_2152).
8) 3-Phospho-D-glycerate <=> 2-Phospho-D-glycerate. 2-Phospho-D-glycerate <=> 3-Phospho-D-glycerate (R01518, EC 5.4.2.11). Catalysed by 2,3-bisphosphoglycerate-dependent phosphoglycerate mutase: gpm (Cenrod_0783).
9) 2-Phospho-D-glycerate <=> Phosphoenolpyruvate. 2-Phospho-D-glycerate <=> Phosphoenolpyruvate + H2O (R00658, EC 4.2.1.11). Catalysed by enolase 1/2/3: enoA (Cenrod_0276).
10) Phosphoenolpyruvate => Pyruvate. ATP + Pyruvate <=> ADP + Phosphoenolpyruvate (R00200, EC 2.7.1.40). Catalysed by pyruvate kinase: pyk (Cenrod_1022).

## Citrate cycle (TCA cycle, Krebs cycle) (module M00009, complete in this genome)
1) Acetyl-CoA + Oxaloacetate <=> Citrate. Citrate + CoA <=> Acetyl-CoA + H2O + Oxaloacetate (R00351, EC 2.3.3.1). Catalysed by citrate synthase: gltA (Cenrod_2468).
2) Citrate => Isocitrate. Citrate <=> cis-Aconitate + H2O (R01325, EC 4.2.1.3). Catalysed by aconitate hydratase 2 / 2-methylisocitrate dehydratase: acnB (Cenrod_2712). Then: Isocitrate <=> cis-Aconitate + H2O (R01900, EC 4.2.1.3). Catalysed by aconitate hydratase 2 / 2-methylisocitrate dehydratase: acnB. Alternatively: Citrate <=> Isocitrate (R01324, EC 4.2.1.3). Catalysed by aconitate hydratase 2 / 2-methylisocitrate dehydratase: acnB.
3) Isocitrate => 2-Oxoglutarate. Isocitrate + NADP+ <=> Oxalosuccinate + NADPH + H+ (R01899, EC 1.1.1.42). Catalysed by isocitrate dehydrogenase: icd (Cenrod_1010). Then: Oxalosuccinate <=> 2-Oxoglutarate + CO2 (R00268, EC 1.1.1.42). Catalysed by isocitrate dehydrogenase: icd. Alternatively: Isocitrate + NADP+ <=> 2-Oxoglutarate + CO2 + NADPH + H+ (R00267, EC 1.1.1.42). Catalysed by isocitrate dehydrogenase: icd.
4) 2-Oxoglutarate + Enzyme N6-(lipoyl)lysine => [Dihydrolipoyllysine-residue succinyltransferase] S-succinyldihydrolipoyllysine. 2-Oxoglutarate + Thiamin diphosphate <=> 3-Carboxy-1-hydroxypropyl-ThPP + CO2 (R00621, EC 1.2.4.2). Catalysed by 2-oxoglutarate dehydrogenase E1 component: sucA (Cenrod_0301). Then: 3-Carboxy-1-hydroxypropyl-ThPP + Enzyme N6-(lipoyl)lysine <=> [Dihydrolipoyllysine-residue succinyltransferase] S-succinyldihydrolipoyllysine + Thiamin diphosphate (R03316, EC 1.2.4.2). Catalysed by 2-oxoglutarate dehydrogenase E1 component: sucA. Alternatively: 2-Oxoglutarate + Enzyme N6-(lipoyl)lysine <=> [Dihydrolipoyllysine-residue succinyltransferase] S-succinyldihydrolipoyllysine + CO2 (R01700, EC 1.2.4.2). Catalysed by 2-oxoglutarate dehydrogenase E1 component: sucA.
5) [Dihydrolipoyllysine-residue succinyltransferase] S-succinyldihydrolipoyllysine => Succinyl-CoA + Enzyme N6-(dihydrolipoyl)lysine. Succinyl-CoA + Enzyme N6-(dihydrolipoyl)lysine <=> CoA + [Dihydrolipoyllysine-residue succinyltransferase] S-succinyldihydrolipoyllysine (R02570, EC 2.3.1.61). Catalysed by 2-oxoglutarate dehydrogenase E2 component (dihydrolipoamide succinyltransferase): sucB (Cenrod_0302).
6) Enzyme N6-(dihydrolipoyl)lysine => Enzyme N6-(lipoyl)lysine. Enzyme N6-(dihydrolipoyl)lysine + NAD+ <=> Enzyme N6-(lipoyl)lysine + NADH + H+ (R07618, EC 1.8.1.4). Catalysed by dihydrolipoyl dehydrogenase: Cenrod_0303.
7) Succinyl-CoA <=> Succinate. ATP + Succinate + CoA <=> ADP + Orthophosphate + Succinyl-CoA (R00405, EC 6.2.1.5). Catalysed by succinyl-CoA synthetase alpha subunit: sucD (Cenrod_2531); succinyl-CoA synthetase beta subunit: sucC (Cenrod_2532).
8) Succinate <=> Fumarate. Quinone + Succinate <=> Hydroquinone + Fumarate (R02164, EC 1.3.5.1). Catalysed by succinate dehydrogenase flavoprotein subunit: sdhA (Cenrod_2471); succinate dehydrogenase iron-sulfur subunit: sdhB (Cenrod_2470); succinate dehydrogenase cytochrome b subunit: sdhC (Cenrod_2473); succinate dehydrogenase membrane anchor subunit: sdhD (Cenrod_2472).
9) Fumarate <=> (S)-Malate. (S)-Malate <=> Fumarate + H2O (R01082, EC 4.2.1.2). Catalysed by fumarate hydratase, class I: Cenrod_0338.
10) (S)-Malate <=> Oxaloacetate. (S)-Malate + NAD+ <=> Oxaloacetate + NADH + H+ (R00342, EC 1.1.1.37). Catalysed by malate dehydrogenase: mdh (Cenrod_2474).

## Pentose phosphate pathway, non-oxidative phase, fructose-6P => ribose-5P (module M00007, complete in this genome)
1) D-Fructose 6-phosphate + D-Glyceraldehyde 3-phosphate <=> D-Erythrose 4-phosphate + D-Xylulose 5-phosphate (R01067, EC 2.2.1.1). Catalysed by transketolase: tkt (Cenrod_2178).
2) D-Erythrose 4-phosphate + D-Fructose 6-phosphate <=> Sedoheptulose 7-phosphate + D-Glyceraldehyde 3-phosphate. Sedoheptulose 7-phosphate + D-Glyceraldehyde 3-phosphate <=> D-Erythrose 4-phosphate + D-Fructose 6-phosphate (R08575, EC 2.2.1.2). Catalysed by transaldolase: Cenrod_1140.
3) Sedoheptulose 7-phosphate + D-Glyceraldehyde 3-phosphate <=> D-Ribose 5-phosphate + D-Xylulose 5-phosphate (R01641, EC 2.2.1.1). Catalysed by transketolase: tkt.
4) D-Xylulose 5-phosphate <=> D-Ribulose 5-phosphate. D-Ribulose 5-phosphate <=> D-Xylulose 5-phosphate (R01529, EC 5.1.3.1). Catalysed by ribulose-phosphate 3-epimerase: rpe (Cenrod_2659).
5) D-Ribulose 5-phosphate <=> D-Ribose 5-phosphate. D-Ribose 5-phosphate <=> D-Ribulose 5-phosphate (R01056, EC 5.3.1.6). Catalysed by ribose 5-phosphate isomerase A: rpiA (Cenrod_1066).

## Glycine cleavage system (module M00621, complete in this genome)
1) Glycine + Lipoylprotein <=> [Protein]-S8-aminomethyldihydrolipoyllysine + CO2 (R03425, EC 1.4.4.2). Catalysed by glycine cleavage system P protein (glycine dehydrogenase): gcvP (Cenrod_2334).
2) [Protein]-S8-aminomethyldihydrolipoyllysine + Tetrahydrofolate <=> Dihydrolipoylprotein + 5,10-Methylenetetrahydrofolate + Ammonia (R04125, EC 2.1.2.10). Catalysed by glycine cleavage system T protein (aminomethyltransferase): Cenrod_2096.
3) Dihydrolipoylprotein => Lipoylprotein. Dihydrolipoylprotein + NAD+ <=> Lipoylprotein + NADH + H+ (R03815, EC 1.8.1.4). Catalysed by dihydrolipoyl dehydrogenase: Cenrod_0303.
4) From the substrate of step 2: Glycine + Tetrahydrofolate => Ammonia + 5,10-Methylenetetrahydrofolate. Glycine + Tetrahydrofolate + NAD+ <=> 5,10-Methylenetetrahydrofolate + Ammonia + CO2 + NADH + H+ (R01221, EC 1.4.1.27). Catalysed by glycine cleavage system P protein (glycine dehydrogenase): gcvP; dihydrolipoyl dehydrogenase: Cenrod_0303; glycine cleavage system T protein (aminomethyltransferase): Cenrod_2096; glycine cleavage system H protein: gcvH (Cenrod_2333).

## Cysteine biosynthesis, serine => cysteine (module M00021, complete in this genome)
1) L-Serine => O-Acetyl-L-serine. L-Serine + Acetyl-CoA <=> O-Acetyl-L-serine + CoA (R00586, EC 2.3.1.30). Catalysed by serine O-acetyltransferase: cysE (Cenrod_0308).
2) O-Acetyl-L-serine + Hydrogen sulfide => L-Cysteine. O-Acetyl-L-serine + Hydrogen sulfide <=> L-Cysteine + Acetate (R00897, EC 2.5.1.47). Catalysed by cysteine synthase: cysK (Cenrod_0131).

## Phosphate acetyltransferase-acetate kinase pathway, acetyl-CoA => acetate (module M00579, complete in this genome)
1) Acetyl-CoA <=> Acetyl phosphate. Acetyl-CoA + Orthophosphate <=> CoA + Acetyl phosphate (R00230, EC 2.3.1.8). Catalysed by phosphate acetyltransferase: pta (Cenrod_0908).
2) Acetyl phosphate <=> Acetate. ATP + Acetate <=> ADP + Acetyl phosphate (R00315, EC 2.7.2.1). Catalysed by acetate kinase: ackA (Cenrod_0907).

## Serine biosynthesis, glycerate-3P => serine (module M00020, partly present)
1) 3-Phospho-D-glycerate => 3-Phosphonooxypyruvate. Reaction R01513. No gene is listed for this step.
2) 3-Phosphonooxypyruvate => O-Phospho-L-serine. O-Phospho-L-serine + 2-Oxoglutarate <=> 3-Phosphonooxypyruvate + L-Glutamate (R04173, EC 2.6.1.52). Catalysed by phosphoserine aminotransferase: serC-1 (Cenrod_0911), serC-2 (Cenrod_2629).
3) O-Phospho-L-serine => L-Serine. O-Phospho-L-serine + H2O <=> L-Serine + Orthophosphate (R00582, EC 3.1.3.3). Catalysed by phosphoserine phosphatase: serB (Cenrod_0448).

## Further reactions
- Acetyl-CoA => Malonyl-CoA. ATP + Acetyl-CoA + HCO3- <=> ADP + Orthophosphate + Malonyl-CoA (R00742, EC 6.4.1.2). Catalysed by acetyl-CoA carboxylase, biotin carboxylase subunit: accC (Cenrod_1133); acetyl-CoA carboxylase carboxyl transferase subunit alpha: accA (Cenrod_0629); acetyl-CoA carboxylase carboxyl transferase subunit beta: accD (Cenrod_2458); acetyl-CoA carboxylase biotin carboxyl carrier protein: accB (Cenrod_1134).
- Acetyl-CoA <=> Pyruvate. 2 Reduced ferredoxin + Acetyl-CoA + CO2 + 2 H+ <=> 2 Oxidized ferredoxin + Pyruvate + CoA (R01196, EC 1.2.7.1). Catalysed by pyruvate ferredoxin oxidoreductase alpha subunit: porA (Cenrod_0416); pyruvate ferredoxin oxidoreductase beta subunit: porB (Cenrod_0415); pyruvate ferredoxin oxidoreductase gamma subunit: porG (Cenrod_0417).
- D-Erythrose 4-phosphate + Glycerone phosphate => Sedoheptulose 1,7-bisphosphate. Sedoheptulose 1,7-bisphosphate <=> Glycerone phosphate + D-Erythrose 4-phosphate (R01829, EC 4.1.2.13). Catalysed by fructose-bisphosphate aldolase, class II: fbaA.
- Glycine => L-Serine. 5,10-Methylenetetrahydrofolate + Glycine + H2O <=> Tetrahydrofolate + L-Serine (R00945, EC 2.1.2.1). Catalysed by glycine hydroxymethyltransferase: glyA (Cenrod_2186).
- Coenzyme M 7-mercaptoheptanoylthreonine-phosphate heterodisulfide => Coenzyme B + Coenzyme M. Coenzyme B + Coenzyme M + 2 Oxidized ferredoxin <=> Coenzyme M 7-mercaptoheptanoylthreonine-phosphate heterodisulfide + 2 Reduced ferredoxin + 2 H+ (R11931, EC 1.8.7.3). Catalysed by heterodisulfide reductase subunit A2: hdrA (Cenrod_2147).
- Coenzyme M 7-mercaptoheptanoylthreonine-phosphate heterodisulfide => Coenzyme B + Coenzyme M. Coenzyme B + Coenzyme M + 2 Coenzyme F420 + 2 Reduced ferredoxin + 2 H+ <=> Coenzyme M 7-mercaptoheptanoylthreonine-phosphate heterodisulfide + 2 Reduced coenzyme F420 + 2 Oxidized ferredoxin (R11928, EC 1.8.98.4). Catalysed by heterodisulfide reductase subunit A2: hdrA.
- Coenzyme M 7-mercaptoheptanoylthreonine-phosphate heterodisulfide => Coenzyme B + Coenzyme M. Coenzyme B + Coenzyme M + 2 Reduced ferredoxin + 2 H+ <=> Coenzyme M 7-mercaptoheptanoylthreonine-phosphate heterodisulfide + 2 Oxidized ferredoxin + 2 Hydrogen (R11943, EC 1.8.98.5). Catalysed by heterodisulfide reductase subunit A2: hdrA; F420-non-reducing hydrogenase large subunit: mvhA (Cenrod_2145); F420-non-reducing hydrogenase iron-sulfur subunit: mvhD (Cenrod_2148); F420-non-reducing hydrogenase small subunit: mvhG (Cenrod_2144).
- Coenzyme M 7-mercaptoheptanoylthreonine-phosphate heterodisulfide => Coenzyme B + Coenzyme M. Coenzyme B + Coenzyme M + 2 Reduced ferredoxin + 2 CO2 + 2 H+ <=> Coenzyme M 7-mercaptoheptanoylthreonine-phosphate heterodisulfide + 2 Oxidized ferredoxin + 2 Formate (R11944, EC 1.8.98.6). Catalysed by heterodisulfide reductase subunit A2: hdrA; F420-non-reducing hydrogenase iron-sulfur subunit: mvhD.
- 10-Formyltetrahydrofolate => 5,10-Methenyltetrahydrofolate. 5,10-Methenyltetrahydrofolate + H2O <=> 10-Formyltetrahydrofolate + H+ (R01655, EC 3.5.4.9). Catalysed by methylenetetrahydrofolate dehydrogenase (NADP+) / methenyltetrahydrofolate cyclohydrolase: folD (Cenrod_1942).
- 5,10-Methenyltetrahydrofolate => 5,10-Methylenetetrahydrofolate. 5,10-Methylenetetrahydrofolate + NADP+ <=> 5,10-Methenyltetrahydrofolate + NADPH (R01220, EC 1.5.1.5). Catalysed by methylenetetrahydrofolate dehydrogenase (NADP+) / methenyltetrahydrofolate cyclohydrolase: folD.
- 5,10-Methylenetetrahydrofolate => 5-Methyltetrahydrofolate. 5-Methyltetrahydrofolate + NAD+ <=> 5,10-Methylenetetrahydrofolate + NADH + H+ (R07168, EC 1.5.1.54). Catalysed by methylenetetrahydrofolate reductase (NADH): metF (Cenrod_1513).
- (S)-Malate <=> Pyruvate + CO2. (S)-Malate + NADP+ <=> Pyruvate + CO2 + NADPH + H+ (R00216, EC 1.1.1.40). Catalysed by malate dehydrogenase (oxaloacetate-decarboxylating)(NADP+): Cenrod_1451.
- D-Ribose 5-phosphate <=> 5-Phospho-alpha-D-ribose 1-diphosphate. ATP + D-Ribose 5-phosphate <=> AMP + 5-Phospho-alpha-D-ribose 1-diphosphate (R01049, EC 2.7.6.1). Catalysed by ribose-phosphate pyrophosphokinase: prsA (Cenrod_1171).
- (Z)-But-2-ene-1,2,3-tricarboxylate <=> (2S,3R)-3-Hydroxybutane-1,2,3-tricarboxylate. (2S,3R)-3-Hydroxybutane-1,2,3-tricarboxylate <=> (Z)-But-2-ene-1,2,3-tricarboxylate + H2O (R04425, EC 4.2.1.99). Catalysed by aconitate hydratase 2 / 2-methylisocitrate dehydratase: acnB.
- Pyruvate => Acetyl-CoA. Pyruvate + CoA + NAD+ <=> Acetyl-CoA + CO2 + NADH + H+ (R00209, EC 1.2.1.104). Catalysed by pyruvate dehydrogenase E1 component: aceE (Cenrod_2158); dihydrolipoyl dehydrogenase: Cenrod_0303; pyruvate dehydrogenase E2 component (dihydrolipoyllysine-residue acetyltransferase): aceF (Cenrod_2157).
- 2-Oxoglutarate => Succinyl-CoA. 2-Oxoglutarate + CoA + NAD+ <=> Succinyl-CoA + CO2 + NADH + H+ (R08549, EC 1.2.1.105). Catalysed by 2-oxoglutarate dehydrogenase E1 component: sucA; dihydrolipoyl dehydrogenase: Cenrod_0303; 2-oxoglutarate dehydrogenase E2 component (dihydrolipoamide succinyltransferase): sucB.
- alpha-D-Glucose 6-phosphate <=> beta-D-Fructose 6-phosphate (R02740, EC 5.3.1.9). Catalysed by glucose-6-phosphate isomerase: pgi.
- L-Serine => Ammonia + Pyruvate. L-Serine <=> Pyruvate + Ammonia (R00220, EC 4.3.1.19). Catalysed by threonine dehydratase: tdcB (Cenrod_1739).

## Modules complete in this genome
- Cysteine biosynthesis, serine => cysteine (M00021)
- Citrate cycle, first carbon oxidation, oxaloacetate => 2-oxoglutarate (M00010)
- Citrate cycle, second carbon oxidation, 2-oxoglutarate => oxaloacetate (M00011)
- Glycolysis, core module involving three-carbon compounds (M00002)
- PRPP biosynthesis, ribose-5P => PRPP (M00005)
- Glycolysis (Embden-Meyerhof pathway), glucose => pyruvate (M00001)
- Pentose phosphate pathway, non-oxidative phase, fructose-6P => ribose-5P (M00007)
- Citrate cycle (TCA cycle, Krebs cycle) (M00009)
- Glycine cleavage system (M00621)
- Phosphate acetyltransferase-acetate kinase pathway, acetyl-CoA => acetate (M00579)
- Pyruvate oxidation, pyruvate => acetyl-CoA (M00307)
